GCA_014931415.1 (dienerlab/2026_strain_course): BIFIDOSHUNT2
Organism: an organism or community that the file does not name
71 reactions and 13 genes.

1. ATP:D-glucose 6-phosphotransferase (rxn00216_c0), EC 2.7.1.1, 2.7.1.2
   D-Glucose + ATP => H+ + ADP + D-glucose-6-phosphate  (cytosol)

2. D-glucose-6-phosphate aldose-ketose-isomerase (rxn00558_c0), EC 5.3.1.9
   D-glucose-6-phosphate <=> D-fructose-6-phosphate  (cytosol)
   Genes: CP063121_1_1560

3. D-Fructose 6-phosphate:D-glyceraldehyde-3-phosphate glycolaldehyde transferase (rxn00785_c0), EC 2.2.1.1
   D-fructose-6-phosphate + Glyceraldehyde3-phosphate <=> D-Xylulose5-phosphate + D-Erythrose4-phosphate  (cytosol)
   Genes: CP063121_1_136

4. D-Ribulose-5-phosphate 3-epimerase (rxn01116_c0), EC 5.1.3.1
   D-Ribulose5-phosphate <=> D-Xylulose5-phosphate  (cytosol)
   Genes: CP063121_1_651

5. Sedoheptulose-7-phosphate:D-glyceraldehyde-3-phosphate glycolaldehyde transferase (rxn01200_c0), EC 2.2.1.1
   Glyceraldehyde3-phosphate + Sedoheptulose7-phosphate <=> ribose-5-phosphate + D-Xylulose5-phosphate  (cytosol)
   Genes: CP063121_1_136

6. D-ribose-5-phosphate aldose-ketose-isomerase (rxn00777_c0), EC 5.3.1.6
   ribose-5-phosphate <=> D-Ribulose5-phosphate  (cytosol)
   Genes: CP063121_1_466

7. D-ribose-5-phosphate aldose-ketose-isomerase (rxn15114_c0), EC 5.3.1.6
   alpha-D-Ribose 5-phosphate <=> D-Ribulose5-phosphate  (cytosol)
   Genes: CP063121_1_466

8. sedoheptulose-7-phosphate:D-glyceraldehyde-3-phosphate glycolaldehydetransferase (rxn04443_c0), EC 2.2.1.1
   ribose-5-phosphate + Aminofructose 6-phosphate <=> Sedoheptulose7-phosphate + Iminoerythrose 4-phosphate  (cytosol)
   Genes: CP063121_1_136

9. sedoheptulose-7-phosphate:D-glyceraldehyde-3-phosphate glyceronetransferase (rxn01333_c0), EC 2.2.1.2
   Glyceraldehyde3-phosphate + Sedoheptulose7-phosphate <=> D-fructose-6-phosphate + D-Erythrose4-phosphate  (cytosol)
   Genes: CP063121_1_717

10. beta-D-Glucose 6-phosphate ketol-isomerase (rxn02380_c0), EC 5.3.1.9
   beta-D-Glucose 6-phosphate <=> D-fructose-6-phosphate  (cytosol)
   Genes: CP063121_1_1560

11. beta-D-Fructose 6-phosphate:D-glyceraldehyde-3-phosphate glycolaldehyde transferase (rxn15271_c0), EC 2.2.1.1
   Glyceraldehyde3-phosphate + 6-O-phosphonato-beta-D-fructofuranose <=> D-Xylulose5-phosphate + D-Erythrose4-phosphate  (cytosol)
   Genes: CP063121_1_136

12. D-xylulose-5-phosphate:thiamin diphosphate glycolaldehydetransferase (rxn04676_c0), EC 2.2.1.1
   TPP + D-Xylulose5-phosphate <=> Glyceraldehyde3-phosphate + 2-(1,2-Dihydroxyethyl)-TPP  (cytosol)
   Genes: CP063121_1_136

13. D-Glyceraldehyde-3-phosphate:NAD+ oxidoreductase(phosphorylating) (rxn00781_c0), EC 1.2.1.12
   Phosphate + NAD + Glyceraldehyde3-phosphate <=> H+ + NADH + 1,3-Bisphospho-D-glycerate  (cytosol)
   Genes: CP063121_1_1816

14. ATP:3-phospho-D-glycerate 1-phosphotransferase (rxn01100_c0), EC 2.7.2.3
   ATP + 3-Phosphoglycerate <=> ADP + 1,3-Bisphospho-D-glycerate  (cytosol)
   Genes: CP063121_1_742

15. 3-phospho-D-glycerate 1,2-phosphomutase (rxn01216_c0), EC 5.4.2.11
   H+ + 1,3-Bisphospho-D-glycerate => DPG  (cytosol)
   Genes: CP063121_1_603

16. 2,3-bisphospho-D-glycerate 2-phosphohydrolase (rxn01104_c0), EC 5.4.2.11
   H2O + DPG => Phosphate + 2 H+ + 3-Phosphoglycerate  (cytosol)
   Genes: CP063121_1_603

17. 2-Phospho-D-glycerate 2,3-phosphomutase (rxn01106_c0), EC 5.4.2.11
   2-Phospho-D-glycerate <=> 3-Phosphoglycerate  (cytosol)
   Genes: CP063121_1_603

18. Sedoheptulose-7-phosphate:D-glyceraldehyde-3-phosphate glycolaldehyde transferase (rxn15228_c0), EC 2.2.1.1
   Glyceraldehyde3-phosphate + Sedoheptulose7-phosphate <=> D-Xylulose5-phosphate + alpha-D-Ribose 5-phosphate  (cytosol)
   Genes: CP063121_1_136

19. sedoheptulose-7-phosphate:D-glyceraldehyde-3-phosphate glycolaldehydetransferase (rxn15630_c0), EC 2.2.1.1
   Aminofructose 6-phosphate + alpha-D-Ribose 5-phosphate <=> Sedoheptulose7-phosphate + Iminoerythrose 4-phosphate  (cytosol)
   Genes: CP063121_1_136

20. D-Sedoheptulose-7-phosphate:thiamin diphosphate glycolaldehydetransferase (rxn04678_c0), EC 2.2.1.1
   TPP + Sedoheptulose7-phosphate <=> ribose-5-phosphate + 2-(1,2-Dihydroxyethyl)-TPP  (cytosol)
   Genes: CP063121_1_136

21. D-Sedoheptulose-7-phosphate:thiamin diphosphate glycolaldehydetransferase (rxn15640_c0), EC 2.2.1.1
   TPP + Sedoheptulose7-phosphate <=> 2-(1,2-Dihydroxyethyl)-TPP + alpha-D-Ribose 5-phosphate  (cytosol)
   Genes: CP063121_1_136

22. alpha-D-Glucose 6-phosphate ketol-isomerase (rxn01977_c0), EC 5.3.1.9
   D-glucose-6-phosphate <=> beta-D-Glucose 6-phosphate  (cytosol)
   Genes: CP063121_1_1560

23. ATP:acetate phosphotransferase (rxn00225_c0), EC 2.7.2.1
   ATP + Acetate <=> ADP + Acetylphosphate  (cytosol)
   Genes: CP063121_1_1372 or CP063121_1_492

24. 2-phospho-D-glycerate hydro-lyase (phosphoenolpyruvate-forming) (rxn00459_c0), EC 4.2.1.11
   2-Phospho-D-glycerate <=> H2O + Phosphoenolpyruvate  (cytosol)
   Genes: CP063121_1_288

25. ATP:pyruvate 2-O-phosphotransferase (rxn00148_c0), EC 2.7.1.40
   H+ + ADP + Phosphoenolpyruvate => Pyruvate + ATP  (cytosol)
   Genes: CP063121_1_1563

26. GTP:pyruvate 2-O-phosphotransferase (rxn00304_c0), EC 2.7.1.40
   H+ + Phosphoenolpyruvate + GDP => Pyruvate + GTP  (cytosol)
   Genes: CP063121_1_1563

27. CTP:pyruvate 2-O-phosphotransferase (rxn00411_c0), EC 2.7.1.40
   H+ + Phosphoenolpyruvate + CDP => Pyruvate + CTP  (cytosol)
   Genes: CP063121_1_1563

28. UTP:pyruvate 2-O-phosphotransferase (rxn00460_c0), EC 2.7.1.40
   H+ + UDP + Phosphoenolpyruvate => Pyruvate + UTP  (cytosol)
   Genes: CP063121_1_1563

29. ITP:pyruvate 2-O-phosphotransferase (rxn00517_c0), EC 2.7.1.40
   H+ + Phosphoenolpyruvate + IDP => Pyruvate + ITP  (cytosol)
   Genes: CP063121_1_1563

30. ITP:D-glucose 6-phosphotransferase (rxn00518_c0), EC 2.7.1.1, 2.7.1.2
   D-Glucose + ITP => H+ + D-glucose-6-phosphate + IDP  (cytosol)

31. ITP:D-fructose 6-phosphotransferase (rxn00635_c0), EC 2.7.1.1, 2.7.1.2
   ITP + D-Fructose => H+ + IDP + D-fructose-6-phosphate  (cytosol)

32. ITP:D-mannose 6-phosphotransferase (rxn00976_c0), EC 2.7.1.1, 2.7.1.2
   ITP + D-Mannose => H+ + IDP + D-mannose-6-phosphate  (cytosol)

33. ITP:D-glucosamine 6-phosphotransferase (rxn01442_c0), EC 2.7.1.1, 2.7.1.2
   ITP + GLUM => H+ + IDP + D-Glucosamine phosphate  (cytosol)

34. ITP:D-hexose 6-phosphotransferase (rxn02043_c0), EC 2.7.1.1, 2.7.1.2
   ITP + D-Hexose => IDP + D-Hexose 6-phosphate  (cytosol)

35. ITP:D-hexose 6-phosphotransferase (rxn02059_c0), EC 2.7.1.1, 2.7.1.2
   ITP + Sorbitol => H+ + IDP + Sorbitol 6-phosphate  (cytosol)

36. ITP:D-glucose 6-phosphotransferase (rxn15058_c0), EC 2.7.1.1, 2.7.1.2
   ITP + ALPHA-D-GLUCOSE => H+ + IDP + 6-O-phosphonato-alpha-D-glucopyranose  (cytosol)

37. alpha-D-Glucose 6-phosphate ketol-isomerase (rxn15364_c0), EC 5.3.1.9
   6-O-phosphonato-alpha-D-glucopyranose <=> 6-O-phosphonato-beta-D-fructofuranose  (cytosol)
   Genes: CP063121_1_1560

38. ITP:D-glucose 6-phosphotransferase (rxn15059_c0), EC 2.7.1.1, 2.7.1.2
   ITP + beta-D-Glucose => H+ + IDP + beta-D-Glucose 6-phosphate  (cytosol)

39. ITP:D-fructose 6-phosphotransferase (rxn15084_c0), EC 2.7.1.1, 2.7.1.2
   ITP + D-Fructose => H+ + IDP + 6-O-phosphonato-beta-D-fructofuranose  (cytosol)

40. ITP:D-mannose 6-phosphotransferase (rxn15175_c0), EC 2.7.1.1, 2.7.1.2
   ITP + ALPHA-D-MANNOSE => H+ + IDP + D-mannose-6-phosphate  (cytosol)

41. ITP:D-mannose 6-phosphotransferase (rxn15176_c0), EC 2.7.1.1, 2.7.1.2
   ITP + beta-D-Mannose => H+ + IDP + D-mannose-6-phosphate  (cytosol)

42. ITP:D-glucosamine 6-phosphotransferase (rxn15287_c0), EC 2.7.1.1, 2.7.1.2
   ITP + beta-D-Glucosamine => H+ + IDP + D-Glucosamine phosphate  (cytosol)

43. dATP:pyruvate 2-O-phosphotransferase (rxn00840_c0), EC 2.7.1.40
   H+ + Phosphoenolpyruvate + dADP => Pyruvate + dATP  (cytosol)
   Genes: CP063121_1_1563

44. dATP:D-glucose 6-phosphotransferase (rxn00841_c0), EC 2.7.1.1, 2.7.1.2
   D-Glucose + dATP => H+ + D-glucose-6-phosphate + dADP  (cytosol)

45. dATP:D-fructose 6-phosphotransferase (rxn00842_c0), EC 2.7.1.1, 2.7.1.2
   D-Fructose + dATP => H+ + D-fructose-6-phosphate + dADP  (cytosol)

46. dATP:D-mannose 6-phosphotransferase (rxn00978_c0), EC 2.7.1.1, 2.7.1.2
   dATP + D-Mannose => H+ + D-mannose-6-phosphate + dADP  (cytosol)

47. dATP:D-glucosamine 6-phosphotransferase (rxn01443_c0), EC 2.7.1.1, 2.7.1.2
   dATP + GLUM => H+ + D-Glucosamine phosphate + dADP  (cytosol)

48. dATP:D-hexose 6-phosphotransferase (rxn02044_c0), EC 2.7.1.1, 2.7.1.2
   dATP + D-Hexose => dADP + D-Hexose 6-phosphate  (cytosol)

49. dATP:D-hexose 6-phosphotransferase (rxn02060_c0), EC 2.7.1.1, 2.7.1.2
   dATP + Sorbitol => H+ + dADP + Sorbitol 6-phosphate  (cytosol)

50. dATP:D-glucose 6-phosphotransferase (rxn15148_c0), EC 2.7.1.1, 2.7.1.2
   dATP + ALPHA-D-GLUCOSE => H+ + dADP + 6-O-phosphonato-alpha-D-glucopyranose  (cytosol)

51. dATP:D-glucose 6-phosphotransferase (rxn15149_c0), EC 2.7.1.1, 2.7.1.2
   dATP + beta-D-Glucose => H+ + dADP + beta-D-Glucose 6-phosphate  (cytosol)

52. dATP:D-fructose 6-phosphotransferase (rxn15150_c0), EC 2.7.1.1, 2.7.1.2
   D-Fructose + dATP => H+ + dADP + 6-O-phosphonato-beta-D-fructofuranose  (cytosol)

53. dATP:D-mannose 6-phosphotransferase (rxn15180_c0), EC 2.7.1.1, 2.7.1.2
   dATP + ALPHA-D-MANNOSE => H+ + D-mannose-6-phosphate + dADP  (cytosol)

54. dATP:D-mannose 6-phosphotransferase (rxn15181_c0), EC 2.7.1.1, 2.7.1.2
   dATP + beta-D-Mannose => H+ + D-mannose-6-phosphate + dADP  (cytosol)

55. dATP:D-glucosamine 6-phosphotransferase (rxn15288_c0), EC 2.7.1.1, 2.7.1.2
   dATP + beta-D-Glucosamine => H+ + D-Glucosamine phosphate + dADP  (cytosol)

56. dGTP:pyruvate 2-O-phosphotransferase (rxn01354_c0), EC 2.7.1.40
   H+ + Phosphoenolpyruvate + dGDP => Pyruvate + dGTP  (cytosol)
   Genes: CP063121_1_1563

57. NTP:pyruvate O2-phosphotransferase (rxn01667_c0), EC 2.7.1.40
   H+ + Phosphoenolpyruvate + NDP => Pyruvate + NTP  (cytosol)
   Genes: CP063121_1_1563

58. ATP:D-fructose 6-phosphotransferase (rxn00547_c0), EC 2.7.1.4
   ATP + D-Fructose => H+ + ADP + D-fructose-6-phosphate  (cytosol)
   Genes: CP063121_1_1557

59. ATP:D-mannose 6-phosphotransferase (rxn00975_c0), EC 2.7.1.7
   ATP + D-Mannose => H+ + ADP + D-mannose-6-phosphate  (cytosol)

60. ATP:beta-D-glucose 6-phosphotransferase (rxn01169_c0), EC 2.7.1.1, 2.7.1.2
   ATP + beta-D-Glucose => H+ + ADP + beta-D-Glucose 6-phosphate  (cytosol)

61. ATP:D-glucosamine 6-phosphotransferase (rxn01439_c0), EC 2.7.1.1, 2.7.1.2
   ATP + GLUM => H+ + ADP + D-Glucosamine phosphate  (cytosol)

62. ATP:D-hexose 6-phosphotransferase (rxn02042_c0), EC 2.7.1.1, 2.7.1.2
   ATP + D-Hexose => ADP + D-Hexose 6-phosphate  (cytosol)

63. ATP:D-hexose 6-phosphotransferase (rxn02057_c0), EC 2.7.1.1, 2.7.1.2
   ATP + Sorbitol => H+ + ADP + Sorbitol 6-phosphate  (cytosol)

64. 3-Phospho-D-erythronate hydro-lyase (rxn02936_c0), EC 4.2.1.11
   3-Phospho-D-erythronate <=> H2O + Phosphoenol-4-deoxy-3-tetrulosonate  (cytosol)
   Genes: CP063121_1_288

65. ATP:D-fructose 6-phosphotransferase (rxn15081_c0), EC 2.7.1.4
   ATP + D-Fructose => H+ + ADP + 6-O-phosphonato-beta-D-fructofuranose  (cytosol)
   Genes: CP063121_1_1557

66. ATP:D-mannose 6-phosphotransferase (rxn15173_c0), EC 2.7.1.1, 2.7.1.2
   ATP + ALPHA-D-MANNOSE => H+ + ADP + D-mannose-6-phosphate  (cytosol)

67. ATP:D-mannose 6-phosphotransferase (rxn15174_c0), EC 2.7.1.1, 2.7.1.2
   ATP + beta-D-Mannose => H+ + ADP + D-mannose-6-phosphate  (cytosol)

68. ATP:alpha-D-glucose 6-phosphotransferase (rxn15249_c0), EC 2.7.1.1, 2.7.1.2
   ATP + ALPHA-D-GLUCOSE => H+ + ADP + 6-O-phosphonato-alpha-D-glucopyranose  (cytosol)

69. ATP:D-glucosamine 6-phosphotransferase (rxn15284_c0), EC 2.7.1.1, 2.7.1.2
   ATP + beta-D-Glucosamine => H+ + ADP + D-Glucosamine phosphate  (cytosol)

70. ATP:D-fructose 6-phosphotransferase (rxn15435_c0), EC 2.7.1.4
   ATP + FRUCTOSE => H+ + ADP + 6-O-phosphonato-beta-D-fructofuranose  (cytosol)
   Genes: CP063121_1_1557

71. Ribulose Phosphate 3 Epimerase (rxn33862_c0), EC 5.1.3.1
   L-ribulose-5-phosphate <=> L-Xylulose 5-phosphate  (cytosol)
   Genes: CP063121_1_651